One subsystem of Methanococcus_maripaludis_S2_SEED_model (marichards/methanococcus), a genome-scale metabolic model of Methanococcus maripaludis S2: 9 reactions and 4 genes.
The model file names no subsystems; reactions are grouped by the subsystem or pathway that their identifiers have in BiGG, VMH, KEGG or MetaCyc, so a group may be only a fragment of its pathway.

1. L-Tyrosine:2-oxoglutarate aminotransferase, EC 2.6.1.1
   2-Oxoglutarate + L-Tyrosine <=> p-hydroxyphenylpyruvate + L-Glutamate  (cytosol)
   Genes: fig|267377.1.peg.1072 or (fig|267377.1.peg.1216 and fig|267377.1.peg.1527)

2. chorismate pyruvate-lyase (4-hydroxybenzoate-forming), EC 4.1.3.40
   Chorismate => 4-Hydroxybenzoate + Pyruvate  (cytosol)
   Genes: fig|267377.1.peg.543

3. Hydroxybenzoate octaprenyltransferase, EC 2.5.1.-
   4-Hydroxybenzoate + Farnesylfarnesylgeraniol => 3-Octaprenyl-4-hydroxybenzoate + PPi  (cytosol)
   Genes: unknown gene

4. Octaprenyl-hydroxybenzoate decarboxylase, EC 4.1.1.-
   3-Octaprenyl-4-hydroxybenzoate + H+ => CO2 + 2-Octaprenylphenol  (cytosol)
   Genes: unknown gene

5. rxn03394, EC 1.14.13.-
   H+ + O2 + 2-Octaprenylphenol + NADPH => NADP + H2O + 2-Octaprenyl-6-hydroxyphenol  (cytosol)
   Genes: unknown gene

6. 2-octaprenyl-6-hydroxyphenol methylase, EC 2.1.1.64
   S-Adenosyl-L-methionine + 2-Octaprenyl-6-hydroxyphenol => 2-Octaprenyl-6-methoxyphenol + H+ + S-Adenosyl-homocysteine  (cytosol)
   Genes: unknown gene

7. rxn03397_c0, EC 2.1.1.-
   S-Adenosyl-L-methionine + 2-Octaprenyl-6-methoxy-1,4-benzoquinone => H+ + 2-Octaprenyl-3-methyl-6-methoxy-1,4-benzoquinone + S-Adenosyl-homocysteine  (cytosol)
   Genes: unknown gene

8. 2-Octaprenyl-3-methyl-6-methoxy-1,4-benzoquinone ,NADPH2:oxygen, EC 1.14.13.-
   2-Octaprenyl-3-methyl-6-methoxy-1,4-benzoquinone + O2 + NADPH => NADP + H2O + 2-Octaprenyl-3-methyl-5-hydroxy-6-methoxy-1,4-benzoquinone  (cytosol)
   Genes: unknown gene

9. 3-demethylubiquinone-9 3-o-methyltransferase, EC 2.1.1.64
   2-Octaprenyl-3-methyl-5-hydroxy-6-methoxy-1,4-benzoquinone + S-Adenosyl-L-methionine => Ubiquinone-8 + S-Adenosyl-homocysteine  (cytosol)
   Genes: unknown gene

Genes: fig|267377.1.peg.1072, fig|267377.1.peg.1216, fig|267377.1.peg.1527, fig|267377.1.peg.543

Subsystem: Ubiquinone and other terpenoid-quinone biosynthesis